A KEGG organism pathway
Organism: Kwoniella mangroviensis (Eukaryotes > Fungi > Basidiomycetes > Tremellomycetes)
Derived from the reference map by orthology, which does not show that the pathway is active here.

Reaction sequence 1:
(1) Oxaloacetate + Acetyl-CoA => Citrate. Citrate + CoA <=> Acetyl-CoA + H2O + Oxaloacetate (R00351, EC 2.3.3.1). Catalysed by citrate synthase: I203_104328 (30160538).
(2) Citrate => Isocitrate. Citrate <=> cis-Aconitate + H2O (R01325, EC 4.2.1.3). Catalysed by aconitate hydratase: I203_102138 (30163146). Then: Isocitrate <=> cis-Aconitate + H2O (R01900, EC 4.2.1.3). Catalysed by aconitate hydratase: I203_102138. Alternatively: Citrate <=> Isocitrate (R01324, EC 4.2.1.3). Catalysed by aconitate hydratase: I203_102138.
(3) Isocitrate => 2-Oxoglutarate. Isocitrate + NADP+ <=> Oxalosuccinate + NADPH + H+ (R01899, EC 1.1.1.42). Catalysed by isocitrate dehydrogenase: I203_108358 (30165064). Then: Oxalosuccinate <=> 2-Oxoglutarate + CO2 (R00268, EC 1.1.1.42). Catalysed by isocitrate dehydrogenase: I203_108358. Alternatively: Isocitrate + NADP+ <=> 2-Oxoglutarate + CO2 + NADPH + H+ (R00267, EC 1.1.1.42). Catalysed by isocitrate dehydrogenase: I203_108358. Alternatively: Isocitrate + NAD+ <=> 2-Oxoglutarate + CO2 + NADH + H+ (R00709, EC 1.1.1.41). Catalysed by isocitrate dehydrogenase (NAD+): I203_105549 (30161172), I203_107028 (30161588).

Reaction sequence 2:
(1) L-Glutamate => N-Acetyl-L-glutamate. Acetyl-CoA + L-Glutamate <=> CoA + N-Acetyl-L-glutamate (R00259, EC 2.3.1.1). Catalysed by amino-acid N-acetyltransferase: I203_106410 (30167499); glutamate N-acetyltransferase / amino-acid N-acetyltransferase: I203_102229 (30163239).
(2) N-Acetyl-L-glutamate => N-Acetyl-L-glutamate 5-phosphate. ATP + N-Acetyl-L-glutamate <=> ADP + N-Acetyl-L-glutamate 5-phosphate (R02649, EC 2.7.2.8). Catalysed by N-acetyl-gamma-glutamyl-phosphate reductase / acetylglutamate kinase: I203_105114 (30160750).
(3) N-Acetyl-L-glutamate 5-phosphate => N-Acetyl-L-glutamate 5-semialdehyde. N-Acetyl-L-glutamate 5-semialdehyde + Orthophosphate + NADP+ <=> N-Acetyl-L-glutamate 5-phosphate + NADPH + H+ (R03443, EC 1.2.1.38). Catalysed by N-acetyl-gamma-glutamyl-phosphate reductase / acetylglutamate kinase: I203_105114.
(4) N-Acetyl-L-glutamate 5-semialdehyde => N-Acetylornithine. N-Acetylornithine + 2-Oxoglutarate <=> N-Acetyl-L-glutamate 5-semialdehyde + L-Glutamate (R02283, EC 2.6.1.11). Catalysed by acetylornithine aminotransferase: I203_100604 (30166991).
(5) N-Acetylornithine => L-Ornithine. N-Acetylornithine + L-Glutamate <=> L-Ornithine + N-Acetyl-L-glutamate (R02282, EC 2.3.1.35). Catalysed by glutamate N-acetyltransferase / amino-acid N-acetyltransferase: I203_102229.

Reaction sequence 3:
(1) 2-Oxoglutarate + Acetyl-CoA => (R)-2-Hydroxybutane-1,2,4-tricarboxylate. Acetyl-CoA + H2O + 2-Oxoglutarate <=> (R)-2-Hydroxybutane-1,2,4-tricarboxylate + CoA (R00271, EC 2.3.3.14). Catalysed by homocitrate synthase: I203_107462 (30162028).
(2) (R)-2-Hydroxybutane-1,2,4-tricarboxylate => (Z)-But-1-ene-1,2,4-tricarboxylate. (R)-2-Hydroxybutane-1,2,4-tricarboxylate <=> (Z)-But-1-ene-1,2,4-tricarboxylate + H2O (R03444, EC 4.2.1.-). Catalysed by homoaconitase: I203_100429 (30165514).
(3) (Z)-But-1-ene-1,2,4-tricarboxylate => Homoisocitrate. Homoisocitrate <=> (Z)-But-1-ene-1,2,4-tricarboxylate + H2O (R04371, EC 4.2.1.36). Catalysed by homoaconitate hydratase: I203_106012 (30164303).
(4) Homoisocitrate => 2-Oxoadipate. Homoisocitrate + NAD+ <=> 2-Oxoadipate + CO2 + NADH + H+ (R01934, EC 1.1.1.87). Catalysed by homoisocitrate dehydrogenase: I203_102099 (30163107).

Reaction sequence 4:
(1) 3-Methyl-2-oxobutanoic acid + Acetyl-CoA => alpha-Isopropylmalate. alpha-Isopropylmalate + CoA <=> Acetyl-CoA + 3-Methyl-2-oxobutanoic acid + H2O (R01213, EC 2.3.3.13). Catalysed by 2-isopropylmalate synthase: I203_100865 (30162320).
(2) alpha-Isopropylmalate => (2R,3S)-3-Isopropylmalate. alpha-Isopropylmalate <=> 2-Isopropylmaleate + H2O (R03968, EC 4.2.1.33). Catalysed by 3-isopropylmalate dehydratase: I203_104184 (30160683). Then: (2R,3S)-3-Isopropylmalate <=> 2-Isopropylmaleate + H2O (R04001, EC 4.2.1.33). Catalysed by 3-isopropylmalate dehydratase: I203_104184.
(3) (2R,3S)-3-Isopropylmalate => 4-Methyl-2-oxopentanoate. (2R,3S)-3-Isopropylmalate + NAD+ <=> (2S)-2-Isopropyl-3-oxosuccinate + NADH + H+ (R04426, EC 1.1.1.85). Catalysed by 3-isopropylmalate dehydrogenase: I203_105582 (30161208). Then: 4-Methyl-2-oxopentanoate + CO2 <=> (2S)-2-Isopropyl-3-oxosuccinate (R01652). Non-enzymatic.

Reaction sequence 5 (genes listed for only part of it):
(1) Pyruvate => (S)-2-Acetolactate. (S)-2-Acetolactate + CO2 <=> 2 Pyruvate (R00226, EC 2.2.1.6). Catalysed by acetolactate synthase I/II/III large subunit: I203_104201 (30160664); acetolactate synthase I/III small subunit: I203_102018 (30163027).
(2) (S)-2-Acetolactate <=> 3-Hydroxy-3-methyl-2-oxobutanoic acid (R05071, EC 1.1.1.86). Catalysed by ketol-acid reductoisomerase: I203_105154 (30160788).
(3) 3-Hydroxy-3-methyl-2-oxobutanoic acid => (R)-2,3-Dihydroxy-3-methylbutanoate. (R)-2,3-Dihydroxy-3-methylbutanoate + NADP+ <=> 3-Hydroxy-3-methyl-2-oxobutanoic acid + NADPH + H+ (R04440, EC 1.1.1.86). Catalysed by ketol-acid reductoisomerase: I203_105154.
- Alternative to steps 2-3: (S)-2-Acetolactate => (R)-2,3-Dihydroxy-3-methylbutanoate. (R)-2,3-Dihydroxy-3-methylbutanoate + NADP+ <=> (S)-2-Acetolactate + NADPH + H+ (R04439, EC 1.1.1.86). Catalysed by ketol-acid reductoisomerase: I203_105154.
(4) (R)-2,3-Dihydroxy-3-methylbutanoate => 3-Methyl-2-oxobutanoic acid. Reaction R04441. No gene is listed for this step.
(5) 3-Methyl-2-oxobutanoic acid <=> L-Valine. L-Valine + 2-Oxoglutarate <=> 3-Methyl-2-oxobutanoic acid + L-Glutamate (R01214, EC 2.6.1.42). Catalysed by branched-chain amino acid aminotransferase: I203_105403 (30161032), I203_101707 (30167086).
(6) New starting compound: 2-Oxobutanoate => (S)-2-Aceto-2-hydroxybutanoate. Pyruvate + 2-Oxobutanoate <=> (S)-2-Aceto-2-hydroxybutanoate + CO2 (R08648, EC 2.2.1.6). Catalysed by acetolactate synthase I/II/III large subunit: I203_104201; acetolactate synthase I/III small subunit: I203_102018.
(7) (S)-2-Aceto-2-hydroxybutanoate <=> (R)-3-Hydroxy-3-methyl-2-oxopentanoate (R05069, EC 1.1.1.86). Catalysed by ketol-acid reductoisomerase: I203_105154.
(8) (R)-3-Hydroxy-3-methyl-2-oxopentanoate => (R)-2,3-Dihydroxy-3-methylpentanoate. (R)-2,3-Dihydroxy-3-methylpentanoate + NADP+ <=> (R)-3-Hydroxy-3-methyl-2-oxopentanoate + NADPH + H+ (R05068, EC 1.1.1.86). Catalysed by ketol-acid reductoisomerase: I203_105154.
(9) (R)-2,3-Dihydroxy-3-methylpentanoate => (S)-3-Methyl-2-oxopentanoic acid. Reaction R05070. No gene is listed for this step.
(10) (S)-3-Methyl-2-oxopentanoic acid <=> L-Isoleucine. L-Isoleucine + 2-Oxoglutarate <=> (S)-3-Methyl-2-oxopentanoic acid + L-Glutamate (R02199, EC 2.6.1.42). Catalysed by branched-chain amino acid aminotransferase: I203_105403, I203_101707.

Further reactions:
- D-erythro-3-Methylmalate => 2-Oxobutanoate. 2-Oxobutanoate + CO2 + NADH + H+ <=> D-erythro-3-Methylmalate + NAD+ (R00994, EC 1.1.1.85). Catalysed by 3-isopropylmalate dehydrogenase: I203_105582.
- L-Aspartate => 4-Phospho-L-aspartate. ATP + L-Aspartate <=> ADP + 4-Phospho-L-aspartate (R00480, EC 2.7.2.4). Catalysed by aspartate kinase: I203_103340 (30165859).
- 4-Phospho-L-aspartate => L-Aspartate 4-semialdehyde. L-Aspartate 4-semialdehyde + Orthophosphate + NADP+ <=> 4-Phospho-L-aspartate + NADPH + H+ (R02291, EC 1.2.1.11). Catalysed by aspartate-semialdehyde dehydrogenase: I203_104222 (30160645).
- 2-Oxoglutarate <=> L-Glutamate. L-Alanine + 2-Oxoglutarate <=> Pyruvate + L-Glutamate (R00258, EC 2.6.1.2). Catalysed by alanine transaminase: I203_104985 (30159884).
- Links 2-Oxoglutarate + L-Phenylalanine and L-Glutamate + Phenylpyruvate. L-Phenylalanine + 2-Oxoglutarate <=> Phenylpyruvate + L-Glutamate (R00694, EC 2.6.1.1, 2.6.1.5, 2.6.1.57). Catalysed by aromatic amino acid aminotransferase I / 2-aminoadipate transaminase: I203_108254 (30164958), I203_103244 (30165767), I203_100709 (30166570); aspartate aminotransferase, mitochondrial: I203_100210 (30165731), I203_100206 (30165735).
- Links 2-Oxoglutarate + L-Tyrosine and L-Glutamate + 3-(4-Hydroxyphenyl)pyruvate. L-Tyrosine + 2-Oxoglutarate <=> 3-(4-Hydroxyphenyl)pyruvate + L-Glutamate (R00734, EC 2.6.1.1, 2.6.1.5, 2.6.1.57). Catalysed by aromatic amino acid aminotransferase I / 2-aminoadipate transaminase: I203_108254, I203_103244, I203_100709; aspartate aminotransferase, mitochondrial: I203_100210, I203_100206.
- 2-Oxoglutarate => Succinyl-CoA. 2-Oxoglutarate + CoA + NAD+ <=> Succinyl-CoA + CO2 + NADH + H+ (R08549, EC 1.2.1.105). Catalysed by 2-oxoglutarate dehydrogenase E1 component: I203_108073 (30164780); dihydrolipoyl dehydrogenase: I203_107498 (30162063); 2-oxoglutarate dehydrogenase E2 component (dihydrolipoamide succinyltransferase): I203_107981 (30164688).
- Homoisocitrate => Oxaloglutarate. Homoisocitrate + NAD+ <=> Oxaloglutarate + NADH + H+ (R04862, EC 1.1.1.87). Catalysed by homoisocitrate dehydrogenase: I203_102099.
- Oxaloglutarate => 2-Oxoadipate. Oxaloglutarate <=> 2-Oxoadipate + CO2 (R01936, EC 1.1.1.87). Catalysed by homoisocitrate dehydrogenase: I203_102099.
- 2-Oxoadipate => Glutaryl-CoA. 2-Oxoadipate + CoA + NAD+ <=> Glutaryl-CoA + CO2 + NADH + H+ (R01933, EC 1.2.1.-). Catalysed by dihydrolipoyl dehydrogenase: I203_107498; 2-oxoglutarate dehydrogenase E2 component (dihydrolipoamide succinyltransferase): I203_107981; 2-oxoadipate dehydrogenase E1 component: I203_101150 (30162598).
- 2-Oxoadipate <=> L-2-Aminoadipate. L-2-Aminoadipate + 2-Oxoglutarate <=> 2-Oxoadipate + L-Glutamate (R01939, EC 2.6.1.39). Catalysed by aromatic amino acid aminotransferase I / 2-aminoadipate transaminase: I203_108254, I203_103244, I203_100709.
- Pyruvate => Acetyl-CoA. Pyruvate + CoA + NAD+ <=> Acetyl-CoA + CO2 + NADH + H+ (R00209, EC 1.2.1.104). Catalysed by pyruvate dehydrogenase E1 component subunit alpha: I203_107795 (30168130); pyruvate dehydrogenase E1 component subunit beta: I203_102615 (30163411); dihydrolipoyl dehydrogenase: I203_107498; pyruvate dehydrogenase E2 component (dihydrolipoyllysine-residue acetyltransferase): I203_102400 (30166334).
- 3-Methyl-2-oxobutanoic acid => 2-Methylpropanoyl-CoA. 3-Methyl-2-oxobutanoic acid + CoA + NAD+ <=> 2-Methylpropanoyl-CoA + CO2 + NADH + H+ (R01210, EC 1.2.1.25). Catalysed by 2-oxoisovalerate dehydrogenase E1 component subunit alpha: I203_102559 (30163357); 2-oxoisovalerate dehydrogenase E1 component subunit beta: I203_103944 (30166064); dihydrolipoyl dehydrogenase: I203_107498; 2-oxoisovalerate dehydrogenase E2 component (dihydrolipoyl transacylase): I203_105538 (30161161).
- 2-Oxobutanoate <=> (S)-2-Aminobutanoate. (S)-2-Aminobutanoate + 2-Oxoglutarate <=> 2-Oxobutanoate + L-Glutamate (R10991, EC 2.6.1.42). Catalysed by branched-chain amino acid aminotransferase: I203_105403, I203_101707.
- (S)-3-Methyl-2-oxopentanoic acid => (S)-2-Methylbutanoyl-CoA. (S)-3-Methyl-2-oxopentanoic acid + CoA + NAD+ <=> (S)-2-Methylbutanoyl-CoA + CO2 + NADH + H+ (R03171, EC 1.2.1.25). Catalysed by 2-oxoisovalerate dehydrogenase E1 component subunit alpha: I203_102559; 2-oxoisovalerate dehydrogenase E1 component subunit beta: I203_103944; dihydrolipoyl dehydrogenase: I203_107498; 2-oxoisovalerate dehydrogenase E2 component (dihydrolipoyl transacylase): I203_105538.
- Oxaloacetate <=> L-Aspartate. L-Aspartate + 2-Oxoglutarate <=> Oxaloacetate + L-Glutamate (R00355, EC 2.6.1.1). Catalysed by aspartate aminotransferase, mitochondrial: I203_100210, I203_100206.
- alpha-Isopropylmalate => (2R,3S)-3-Isopropylmalate. (2R,3S)-3-Isopropylmalate <=> alpha-Isopropylmalate (R10170, EC 4.2.1.33). Catalysed by 3-isopropylmalate dehydratase: I203_104184.
- (2R,3S)-3-Isopropylmalate => 4-Methyl-2-oxopentanoate. (2R,3S)-3-Isopropylmalate + NAD+ <=> 4-Methyl-2-oxopentanoate + CO2 + NADH + H+ (R10052, EC 1.1.1.85). Catalysed by 3-isopropylmalate dehydrogenase: I203_105582.
- 4-Methyl-2-oxopentanoate <=> L-Leucine. L-Leucine + 2-Oxoglutarate <=> 4-Methyl-2-oxopentanoate + L-Glutamate (R01090, EC 2.6.1.42). Catalysed by branched-chain amino acid aminotransferase: I203_105403, I203_101707.
- 4-Methyl-2-oxopentanoate => 3-Methylbutanoyl-CoA. 4-Methyl-2-oxopentanoate + CoA + NAD+ <=> 3-Methylbutanoyl-CoA + CO2 + NADH + H+ (R01651, EC 1.2.1.25). Catalysed by 2-oxoisovalerate dehydrogenase E1 component subunit alpha: I203_102559; 2-oxoisovalerate dehydrogenase E1 component subunit beta: I203_103944; dihydrolipoyl dehydrogenase: I203_107498; 2-oxoisovalerate dehydrogenase E2 component (dihydrolipoyl transacylase): I203_105538.
- L-Alanine <=> Pyruvate. L-Alanine + Glyoxylate <=> Pyruvate + Glycine (R00369, EC 2.6.1.44). Catalysed by alanine-glyoxylate transaminase / serine-glyoxylate transaminase / serine-pyruvate transaminase: I203_103792 (30163928).
- Links 2-Oxo-5-methylthiopentanoic acid and Homomethionine. 2-Oxo-5-methylthiopentanoic acid + L-Amino acid <=> Homomethionine + 2-Oxo acid (R08622, EC 2.6.1.-). Catalysed by branched-chain amino acid aminotransferase: I203_105403, I203_101707.
- Links 2-Oxo-6-methylthiohexanoic acid and Dihomomethionine. 2-Oxo-6-methylthiohexanoic acid + L-Amino acid <=> Dihomomethionine + 2-Oxo acid (R08626, EC 2.6.1.-). Catalysed by branched-chain amino acid aminotransferase: I203_105403, I203_101707.

Name of this pathway: 2-Oxocarboxylic acid metabolism - Kwoniella mangroviensis
KEGG pathway kmg01210
Class: Pathway map

Modules complete in this genome:
- Ornithine biosynthesis, glutamate => ornithine (M00028)
- Citrate cycle, first carbon oxidation, oxaloacetate => 2-oxoglutarate (M00010)
- Citrate cycle, second carbon oxidation, 2-oxoglutarate => oxaloacetate (M00011)
- Lysine biosynthesis, 2-oxoglutarate => 2-oxoadipate (M00433)
- Leucine biosynthesis, 2-oxoisovalerate => 2-oxoisocaproate (M00432)
- Pyruvate oxidation, pyruvate => acetyl-CoA (M00307)
